One subsystem of AGORA 1.03 Brevibacterium casei S18, a genome-scale metabolic model of Brevibacterium casei S18: 12 reactions and 20 genes.

reaction | equation | compartment | EC | gene rule | PMID
Formate Dehydrogenase | Formate + NAD+ → CO2 + NADH | cytosol | 1.2.1.2 | (g.25726.CDS.1885 or g.25726.CDS.1729 or g.25726.CDS.1783) or g.25726.CDS.1367 or g.25726.CDS.696 | -
Glycoaldehyde:CO2 ligase | CO2 + glycolaldehyde → H+ + 3-hydroxypyruvate | cytosol | - | g.25726.CDS.1736 | -
hydroxypyruvate isomerase | 3-hydroxypyruvate ⇌ 2-Hydroxy-3-oxopropanoate | cytosol | 5.3.1.22 | g.25726.CDS.1099 | -
tartronate semialdehyde reductase | 2-Hydroxy-3-oxopropanoate + H+ + NADH ⇌ D-glycerate + NAD+ | cytosol | 1.1.1, 1.1.1.60 | g.25726.CDS.1264 or g.25726.CDS.1264 | -
(R,R)-tartrate carboxy-lyase (D-glycerate-forming) | H+ + L-tartrate ⇌ CO2 + D-glycerate | cytosol | - | g.25726.CDS.2106 and g.25726.CDS.2106 | -
tartronate semialdehyde reductase, NADP | 2-Hydroxy-3-oxopropanoate + H+ + NADPH → D-glycerate + NADP+ | cytosol | - | g.25726.CDS.1264 or g.25726.CDS.1264 | -
glu-L[c]:ferredoxin oxidoreductase (transaminating) | Oxidized ferredoxin + 2 L-glutamate(1-) ⇌ 2-Oxoglutarate + Reduced ferredoxin + L-glutamine | cytosol | - | 1229781.4.peg.2085 | -
Glyoxylate synthase, reversible | CoA + H+ + (S)-malate(2-) ⇌ Acetyl-CoA + glyoxylate + H2O | cytosol | - | g.25726.CDS.1560 or g.25726.CDS.1198 | -
glyoxalate carboligase | 2 glyoxylate + H+ → 2-Hydroxy-3-oxopropanoate + CO2 | cytosol | 4.1.1.47 | g.25726.CDS.1558 | -
Glyoxylate Oxidase | glyoxylate + H2O + NAD+ → 2 H+ + NADH + oxalate(2-) | cytosol | - | g.25726.CDS.2519 or g.25726.CDS.1552 or g.25726.CDS.2930 or g.25726.CDS.871 or g.25726.CDS.1597 or g.25726.CDS.1951 or g.25726.CDS.1512 | -
tartrate dehydrogenase | NAD+ + L-tartrate ⇌ H+ + NADH + Oxaloglycolate | cytosol | 1.1.1.93 | (g.25726.CDS.2106 and g.25726.CDS.2106) or g.25726.CDS.2106 | -
meso-Tartaric acid:NAD+ oxidoreductase | NAD+ + meso-Tartrate ⇌ H+ + NADH + Oxaloglycolate | cytosol | 1.1.1.93 | (g.25726.CDS.2106 and g.25726.CDS.2106) or g.25726.CDS.2106 | -

Genes: g.25726.CDS.1885, g.25726.CDS.1729, g.25726.CDS.1783, g.25726.CDS.1367, g.25726.CDS.696, g.25726.CDS.1736, 1229781.4.peg.2085, g.25726.CDS.1558, g.25726.CDS.2519, g.25726.CDS.1552, g.25726.CDS.2930, g.25726.CDS.871, g.25726.CDS.1597, g.25726.CDS.1951, g.25726.CDS.1512, g.25726.CDS.1560, g.25726.CDS.1198, g.25726.CDS.1099, g.25726.CDS.2106, g.25726.CDS.1264

Subsystem: Glyoxylate and dicarboxylate metabolism